Glycerolipid metabolism in Chromobacterium haemolyticum
Subsystem of 394935.39 (emmamglass/ProbioticsAndWomensHealth), a genome-scale metabolic model of Chromobacterium haemolyticum. It holds 9 reactions and 14 genes.
The model file names no subsystems; reactions are grouped by the subsystem or pathway that their identifiers have in BiGG, VMH, KEGG or MetaCyc, so a group may be only a fragment of its pathway.
The model names genes by KEGG entries, such as ams:AMIS_58740. These are probably homologs, not this organism's own genes.

reaction | equation | compartment | EC | gene rule | PMID
rxn06219_c: UDPglucose:1,2-diacylglycerol 3-D-glucosyltransferase | UDP-glucose + 1,2-Diacyl-sn-glycerol <=> Glcbeta1->3acyl2Gro + UDP | cytosol | 2.4.1.157, 2.4.1.336 | ams:AMIS_58740 or gob:Gobs_4704 or mko:MKLM6_1824 | -
rxn06671_c: Diglucosyl diacylglycerol synthase | UDP-glucose + Glcbeta1->3acyl2Gro <=> Diglucosyl-diacylglycerol + UDP | cytosol | 2.4.1.-, 2.4.1.315 | mko:MKLM6_1824 | -
rxn00744_c: ATP:glycerone phosphotransferase | Glycerone + ATP <=> Glycerone-phosphate + ADP + H+ | cytosol | 2.7.1.29 | bmul:NP80_5344 | -
rxn15536_c: Diacylglycerol Acylhydrolase | H2O + 1,2-Diacyl-sn-glycerol <=> Glyceride + Carboxylic acid + H+ | cytosol | 3.1.1.3, 3.1.1.79 | crz:D1345_11795 | -
rxn15667_c: Monoacylglycerol Acylhydrolase | H2O + Glyceride <=> Glycerol + Carboxylic acid + H+ | cytosol | 3.1.1.23, 3.1.1.79 | lis:LIL_12806 or tra:Trad_1870 or pbor:BSF38_01829 or hha:Hhal_1664 | -
rxn00615_c: ATP:glycerol 3-phosphotransferase | ATP + Glycerol <=> ADP + H+ + Glycerol-3-phosphate | cytosol | 2.7.1.30 | chae:CH06BL_46850 | -
rxn15315_c: Triacylglycerol acylhydrolase | Triglyceride + H2O <=> 1,2-Diacyl-sn-glycerol + H+ + Fatty acid | cytosol | 3.1.1.3 | crz:D1345_11795 | -
rxn06139_c: ATP:1,2-diacylglycerol 3-phosphotransferase | ATP + 1,2-Diacyl-sn-glycerol <=> ADP + H+ + 1,2-diacyl-sn-glycerol 3-phosphate | cytosol | 2.7.1.107 | crz:D1345_01530 or bcn:Bcen_1660 or shew:CKQ84_00675 | -
rxn32139_c: D-Glyceraldehyde:Nad+ Oxidoreductase | H2O + NAD + D-Glyceraldehyde => NADH + 2 H+ + Glycerate | cytosol | 1.2.1.3 | bxe:Bxe_A0172 | -

Genes: ams:AMIS_58740, gob:Gobs_4704, mko:MKLM6_1824, bmul:NP80_5344, crz:D1345_11795, lis:LIL_12806, tra:Trad_1870, pbor:BSF38_01829, hha:Hhal_1664, crz:D1345_01530, bcn:Bcen_1660, shew:CKQ84_00675, bxe:Bxe_A0172, chae:CH06BL_46850